Cardiolipin Biosynthesis CL(18:1(11Z)/18:2(9Z,12Z)/20:3(5Z,8Z,11Z)/20:4(5Z,8Z,11Z,14Z)) (SMP0085119, PW086137)

Organism: Caenorhabditis elegans
Category: Metabolic

Steps:
1. NADH + Dihydroxyacetone phosphate + Hydrogen Ion => NAD + Glycerol 3-phosphate; catalysed by Glycerol-3-phosphate dehydrogenase [NAD(+)], cytoplasmic (gpdh-2)
2. Glycerol 3-phosphate + cis-Vaccenoyl-CoA => Coenzyme A + LPA(18:1(11Z)/0:0); catalysed by Probable glycerol-3-phosphate acyltransferase, mitochondrial (acl-6)
3. Linoleoyl-CoA + LPA(18:1(11Z)/0:0) => Coenzyme A + PA(18:1(11Z)/18:2(9Z,12Z)); catalysed by Putative 1-acyl-sn-glycerol-3-phosphate acyltransferase acl-1 (acl-1)
4. Transport: PA(18:1(11Z)/18:2(9Z,12Z)) [Mitochondrial Outer Membrane] => PA(18:1(11Z)/18:2(9Z,12Z)) [Mitochondrial Inner Membrane]
5. PA(18:1(11Z)/18:2(9Z,12Z)) + Cytidine triphosphate => CDP-DG(18:1(11Z)/18:2(9Z,12Z)) + Pyrophosphate; catalysed by Phosphatidate cytidylyltransferase (cdgs-1); EC 2.7.7.41
6. CDP-DG(18:1(11Z)/18:2(9Z,12Z)) + Glycerol 3-phosphate => Cytidine monophosphate + PGP(18:1(11Z)/18:2(9Z,12Z)); catalysed by CDP-diacylglycerol--glycerol-3-phosphate 3-phosphatidyltransferase (pgs-1); EC 2.7.8.5
7. PGP(18:1(11Z)/18:2(9Z,12Z)) + Water => PG(18:1(11Z)/18:2(9Z,12Z)) + Phosphate; catalysed by Uncharacterized protein (F13D11.3)
8. CDP-DG(20:3(5Z,8Z,11Z)/20:4(5Z,8Z,11Z,14Z)) + PG(18:1(11Z)/18:2(9Z,12Z)) => Cytidine monophosphate + CL(18:1(11Z)/18:2(9Z,12Z)/20:3(5Z,8Z,11Z)/20:4(5Z,8Z,11Z,14Z)); catalysed by Probable cardiolipin synthase (CMP-forming) (crls-1)

Linked pathways:
Glycolysis via Dihydroxyacetone phosphate

Proteins:
Probable glycerol-3-phosphate dehydrogenase 2 (gpdh-2, P34517); Probable cardiolipin synthase (CMP-forming) (crls-1, O01916); Uncharacterized protein (F13D11.3, Q19388); CDP-diacylglycerol--glycerol-3-phosphate 3-phosphatidyltransferase (pgs-1, Q9BL79); Phosphatidate cytidylyltransferase (cdgs-1, P53439); Putative 1-acyl-sn-glycerol-3-phosphate acyltransferase acl-1 (acl-1, Q93841); Probable glycerol-3-phosphate acyltransferase, mitochondrial (acl-6, Q22949)

Metabolites:
CDP-DG(18:1(11Z)/18:2(9Z,12Z)); CDP-DG(20:3(5Z,8Z,11Z)/20:4(5Z,8Z,11Z,14Z)); CL(18:1(11Z)/18:2(9Z,12Z)/20:3(5Z,8Z,11Z)/20:4(5Z,8Z,11Z,14Z)); Coenzyme A; Cytidine monophosphate; Cytidine triphosphate; Dihydroxyacetone phosphate; Glycerol 3-phosphate; Hydrogen Ion; LPA(18:1(11Z)/0:0); Linoleoyl-CoA; NAD; NADH; PA(18:1(11Z)/18:2(9Z,12Z)); PG(18:1(11Z)/18:2(9Z,12Z)); PGP(18:1(11Z)/18:2(9Z,12Z)); Phosphate; Pyrophosphate; Water; cis-Vaccenoyl-CoA

Summary:
Cardiolipin (CL) is an important component of the inner mitochondrial membrane where it constitutes about 20% of the total lipid composition. It is essential for the optimal function of numerous enzymes that are involved in mitochondrial energy metabolism (Wikipedia). Cardiolipin biosynthesis occurs mainly in the mitochondria, but there also exists an alternative synthesis route for CDP-diacylglycerol that takes place in the endoplasmic reticulum. This second route may supplement this pathway. All membrane-localized enzymes are coloured dark green in the image. First, dihydroxyacetone phosphate (or glycerone phosphate) from glycolysis is used by the cytosolic enzyme glycerol-3-phosphate dehydrogenase [NAD(+)] to synthesize sn-glycerol 3-phosphate. Second, the mitochondrial outer membrane enzyme glycerol-3-phosphate acyltransferase esterifies an acyl-group to the sn-1 position of sn-glycerol 3-phosphate to form 1-acyl-sn-glycerol 3-phosphate (lysophosphatidic acid or LPA). Third, the enzyme 1-acyl-sn-glycerol-3-phosphate acyltransferase converts LPA into phosphatidic acid (PA or 1,2-diacyl-sn-glycerol 3-phosphate) by esterifying an acyl-group to the sn-2 position of the glycerol backbone. PA is then transferred to the inner mitochondrial membrane to continue cardiolipin synthesis. Fourth, magnesium-dependent phosphatidate cytidylyltransferase catalyzes the conversion of PA into CDP-diacylglycerol. Fifth, CDP-diacylglycerol--glycerol-3-phosphate 3-phosphatidyltransferase synthesizes phosphatidylglycerophosphate (PGP). Sixth, phosphatidylglycerophosphatase and protein-tyrosine phosphatase dephosphorylates PGP to form phosphatidylglycerol (PG). Last, cardiolipin synthase catalyzes the synthesis of cardiolipin by transferring a phosphatidyl group from a second CDP-diacylglycerol to PG.